MetaCyc:vitamin E biosynthesis (tocopherols) in Arabidopsis thaliana
Subsystem of Model Exported from COBRA Toolbox (emilpaulitz/PCM), a genome-scale metabolic model of Arabidopsis thaliana. It holds 8 reactions and 5 genes.

1. 4-hydroxyphenylpyruvate:oxygen oxidoreductase (hydroxylating,decarboxylating); 1.13.11.27
   O2, oxygen + 3-(4-Hydroxyphenyl)pyruvate → CO2, carbon dioxide + Homogentisate  (chloroplast)
   Genes: PDS1 [AT1G06570]
   Rhea 16189, 16190; KEGG R02521; MetaNetX MNXR94843

2. phytyl-diphosphate:homogentisate phytyltransferase (decarboxylating), EC 2.5.1.115
   [PR010401] Phytyl_diphosphate + Homogentisate → CO2, carbon dioxide + Diphosphate, Pyrophosphate + 2-Methyl-6-phytylquinol  (chloroplast)
   Genes: HPT1 [At2g18950]
   Rhea 37975, 37976; KEGG R07500; MetaNetX MNXR145202
   Note: Imported from aragem model, gpr from Uniprot

3. S-adenosyl-L-methionine:2-methyl-6-phytyl-1,4-benzoquinol C3-methyltransferase, EC 2.1.1.295
   S-Adenosylmethionine + 2-Methyl-6-phytylquinol ⇌ Adenosylhomocysteine + H+, proton + 2,3-Dimethyl-5-phytylquinol  (chloroplast)
   Genes: APG1 [At3g63410]
   Rhea 37979, 37980; KEGG R07501; MetaNetX MNXR198492

4. rxn07339
   S-Adenosylmethionine + beta-Tocopherol ⇌ Adenosylhomocysteine + H+, proton + alpha-Tocopherol  (chloroplast)
   Genes: unknown gene
   KEGG R07508; MetaNetX MNXR111129
   Note: Enzyme not yet characterized but beta-tocopherol can be produced and alpha-tocopherol is the most active vitamin E

5. gamma-tocopherol lyase (decyclizing), EC 5.5.1.24
   2,3-Dimethyl-5-phytylquinol ⇌ gamma-Tocopherol  (chloroplast)
   Genes: VTE1 [At4g32770]
   Rhea 37983, 37984; KEGG R07502; MetaNetX MNXR146509

6. S-adenosyl-L-methionine:gamma-tocopherol 5-O-methyltransferase, EC 2.1.1.95
   S-Adenosylmethionine + gamma-Tocopherol → Adenosylhomocysteine + H+, proton + alpha-Tocopherol  (chloroplast)
   Genes: G-TMT [At1g64970]
   Rhea 24012, 24013; KEGG R07236; MetaNetX MNXR146572
   Note: Imported from aragem model, gpr from Uniprot

7. delta-tocopherol lyase (decyclizing), EC 5.5.1.24
   2-Methyl-6-phytylquinol ⇌ delta-Tocopherol  (chloroplast)
   Genes: VTE1 [At4g32770]
   Rhea 37987, 37988; KEGG R07503; MetaNetX MNXR195590

8. S-adenosyl-L-methionine:delta-tocopherol 5-O-methyltransferase, EC 2.1.1.95
   S-Adenosylmethionine + delta-Tocopherol → Adenosylhomocysteine + H+, proton + beta-Tocopherol  (chloroplast)
   Genes: G-TMT [At1g64970]
   Rhea 37991, 37992; KEGG R07504; MetaNetX MNXR188926
   Note: Imported from aragem model, gpr from Uniprot

Genes: G-TMT, HPT1, APG1, VTE1, PDS1